One subsystem of SRR9219891.asm1 (Gibbons-Lab/2021_microbiome_course_data), a genome-scale metabolic model of an organism or community that the file does not name: 3 reactions and 2 genes.
The model file names no subsystems; reactions are grouped by the subsystem or pathway that their identifiers have in BiGG, VMH, KEGG or MetaCyc, so a group may be only a fragment of its pathway.

- H2O + Diphosphate -> 2 Phosphate + H+ in the cytosol. Inorganic diphosphatase, encoded by k141_86_25.
- 47 GDP + Polyphosphate 50 -> 47 GTP + Inorganic triphosphate in the cytosol. Polyphosphate utilization  GDP dependent, encoded by k141_60_231.
- 47 ATP + Inorganic triphosphate <-> 47 ADP + Polyphosphate 50 in the cytosol. Polyphosphate kinase  PolyP synthesis, encoded by k141_60_231.

Subsystem: Inorganic polyphosphates metabolism